Metabolism of xenobiotics by cytochrome P450 in Streptococcus pyogenes STAB1102
Subsystem of 1437008.3 (emmamglass/PATHGENN), a genome-scale metabolic model of Streptococcus pyogenes STAB1102. It holds 21 reactions and 5 genes.
The model file names no subsystems; reactions are grouped by the subsystem or pathway that their identifiers have in BiGG, VMH, KEGG or MetaCyc, so a group may be only a fragment of its pathway.
Identifiers like pta:HPL003_12505 are KEGG genes, often of other species, which seem to stand in for this genome's matching genes.

- 1,2-Dihydronaphthalene-1,2-diol + NADP => 1,2-Naphthalenediol + NADPH + H+ in the cytosol. 1,2-Dihydronaphthalene-1,2-diol dehydrogenase (EC 1.3.1.20), encoded by pta:HPL003_12505.
- 2,3-Epoxyaflatoxin B1 + GSH <=> Aflatoxin B1exo-8,9-epoxide-GSH in the cytosol. glutathione-S-transferase (EC 2.5.1.18), encoded by sar:SAR0971 or spg:SpyM3_0631.
- 2,2-Dichlorooxirane + GSH <=> 2-(S-Glutathionyl)acetyl chloride + H+ + Cl- in the cytosol. 1,1-Dichloroethylene-Epoxide:Glutathione S-(Chloroepoxyethyl)Transferase [2-(S-Glutathionyl)Acetyl-Chloride-Forming] (EC 2.5.1.18), encoded by sar:SAR0971 or spg:SpyM3_0631.
- GSH + TCE <=> DCVG + H+ + Cl- in the cytosol. Trichloroethene:Glutathione S-(1,2-Dichlorovinyl)Transferase (EC 2.5.1.18), encoded by sar:SAR0971 or spg:SpyM3_0631.
- GSH + 2-(S-Glutathionyl)acetyl chloride <=> 2-(S-Glutathionyl)acetyl glutathione + H+ + Cl- in the cytosol. 2-(S-Glutathionyl)Acetyl-Chloride:Glutathione 2-(S-Glutathionyl)Acetyltransferase (EC 2.5.1.18), encoded by sar:SAR0971 or spg:SpyM3_0631.
- Chloroacetyl chloride + GSH <=> S-(2-Chloroacetyl)glutathione + H+ + Cl- in the cytosol. Chloroacetyl-Chloride:Glutathione S-Chloroacetyltransferase (EC 2.5.1.18), encoded by sar:SAR0971 or spg:SpyM3_0631.
- 1-Nitronaphthalene-5,6-oxide + GSH <=> 1-Nitro-5-hydroxy-6-glutathionyl-5,6-dihydronaphthalene in the cytosol. 1-Nitro-5-Hydroxy-6-Glutathionyl-5,6-Dihydronaphthalene Glutathione-Lyase (Epoxide-Forming) (EC 2.5.1.18), encoded by sar:SAR0971 or spg:SpyM3_0631.
- 1-Nitronaphthalene-7,8-oxide + GSH <=> 1-Nitro-7-hydroxy-8-glutathionyl-7,8-dihydronaphthalene in the cytosol. 1-Nitro-7-Hydroxy-8-Glutathionyl-7,8-Dihydronaphthalene Glutathione-Lyase (Epoxide-Forming) (EC 2.5.1.18), encoded by sar:SAR0971 or spg:SpyM3_0631.
- Bromobenzene-2,3-oxide + GSH <=> 2,3-Dihydro-2-S-glutathionyl-3-hydroxy bromobenzene in the cytosol. 2,3-Dihydro-2-S-Glutathionyl-3-Hydroxy Bromobenzene Glutathione-Lyase (Epoxide-Forming) (EC 2.5.1.18), encoded by sar:SAR0971 or spg:SpyM3_0631.
- Benzo[a]pyrene-cis-7,8-dihydrodiol + GSH <=> 7,8-Dihydro-7-hydroxy-8-S-glutathionyl-benzo[a]pyrene + H2O in the cytosol. 7,8-dihydro-7-hydroxy-8-S-glutathionyl-benzo[a]pyrene hydrolase (EC 2.5.1.18), encoded by sar:SAR0971 or spg:SpyM3_0631.
- (1S,2R)-Naphthalene epoxide + GSH <=> (1S)-Hydroxy-(2S)-glutathionyl-1,2-dihydronaphthalene in the cytosol. (1S)-Hydroxy-(2S)-Glutathionyl-1,2-Dihydronaphthalene Glutathione-Lyase (Epoxide-Forming) (EC 2.5.1.18), encoded by sar:SAR0971 or spg:SpyM3_0631.
- 2,2-Dichloroacetaldehyde + GSH <=> S-(2,2-Dichloro-1-hydroxy)ethyl glutathione in the cytosol. S-(2,2-Dichloro-1-Hydroxy)Ethyl-Glutathione 2,2-Dichloroacetaldehyde-Lyase (Glutathione-Forming) (EC 2.5.1.18), encoded by sar:SAR0971 or spg:SpyM3_0631.
- Benzo[a]pyrene-4,5-oxide + GSH <=> 4,5-Dihydro-4-hydroxy-5-S-glutathionyl-benzo[a]pyrene in the cytosol. 4,5-Dihydro-4-Hydroxy-5-S-Glutathionyl-Benzo[A]Pyrene Glutathione-Lyase (Epoxide-Forming) (EC 2.5.1.18), encoded by sar:SAR0971 or spg:SpyM3_0631.
- 2-Bromoacetaldehyde + GSH <=> HBr + S-(Formylmethyl)glutathione + H+ in the cytosol. 2-Bromoacetaldehyde:Glutathione S-(Formylmethyl)Transferase (EC 2.5.1.18), encoded by sar:SAR0971 or spg:SpyM3_0631.
- 1,2-Dibromoethane + GSH <=> Glutathione episulfonium ion + H+ + 2 HBr in the cytosol. 1,2-Dibromoethane:Glutathione Ethylenetransferase (EC 2.5.1.18), encoded by sar:SAR0971 or spg:SpyM3_0631.
- GSH + (1S,2R)-Naphthalene epoxide <=> (1R)-Glutathionyl-(2R)-hydroxy-1,2-dihydronaphthalene in the cytosol. (1R)-Glutathionyl-(2R)-Hydroxy-1,2-Dihydronaphthalene Glutathione-Lyase (Epoxide-Forming) (EC 2.5.1.18), encoded by sar:SAR0971 or spg:SpyM3_0631.
- Bromobenzene-3,4-oxide + GSH <=> 3,4-Dihydro-3-hydroxy-4-S-glutathionyl bromobenzene in the cytosol. 3,4-Dihydro-3-Hydroxy-4-S-Glutathionyl Bromobenzene Glutathione-Lyase (Epoxide-Forming) (EC 2.5.1.18), encoded by sar:SAR0971 or spg:SpyM3_0631.
- GSH + 1-Nitronaphthalene-5,6-oxide <=> 1-Nitro-5-glutathionyl-6-hydroxy-5,6-dihydronaphthalene in the cytosol. 1-Nitro-5-Glutathionyl-6-Hydroxy-5,6-Dihydronaphthalene Glutathione-Lyase (Epoxide-Forming) (EC 2.5.1.18), encoded by sar:SAR0971 or spg:SpyM3_0631.
- (1R,2S)-Naphthalene epoxide + GSH <=> (1R)-Hydroxy-(2R)-glutathionyl-1,2-dihydronaphthalene in the cytosol. (1R)-Hydroxy-(2R)-Glutathionyl-1,2-Dihydronaphthalene Glutathione-Lyase (Epoxide-Forming) (EC 2.5.1.18), encoded by sar:SAR0971 or spg:SpyM3_0631.
- GSH + 1-Nitronaphthalene-7,8-oxide <=> 1-Nitro-7-glutathionyl-8-hydroxy-7,8-dihydronaphthalene in the cytosol. 1-Nitro-7-Glutathionyl-8-Hydroxy-7,8-Dihydronaphthalene Glutathione-Lyase (Epoxide-Forming) (EC 2.5.1.18), encoded by sar:SAR0971 or spg:SpyM3_0631.
- Chloral hydrate + NADH + H+ <=> Trichloroethanol + H2O + NAD in the cytosol. Trichloroethanol:NAD+ oxidoreductase (EC 1.1.1.1), encoded by spyh:L897_00370 or std:SPPN_10495.